# Biosynthesis of secondary metabolites - Streptomyces sp. 4F (part 1 of 3)
KEGG pathway strf01110
Organism: Streptomyces sp. 4F (Prokaryotes > Bacteria > Actinomycetota > Streptomyces)
Genes are placed on KEGG's reference pathway by orthology. The organism may not use every step.
Class: Pathway map

## Valine/isoleucine biosynthesis, pyruvate => valine / 2-oxobutanoate => isoleucine (module M00019, complete in this genome)
(1) Pyruvate <=> (S)-2-Acetolactate. (S)-2-Acetolactate + CO2 <=> 2 Pyruvate (R00226, EC 2.2.1.6). Catalysed by acetolactate synthase I/II/III large subunit: ASR50_13445, ASR50_24965; acetolactate synthase I/III small subunit: ASR50_24970.
(2) (S)-2-Acetolactate <=> 3-Hydroxy-3-methyl-2-oxobutanoic acid (R05071, EC 1.1.1.86). Catalysed by ketol-acid reductoisomerase: ASR50_24975.
(3) 3-Hydroxy-3-methyl-2-oxobutanoic acid <=> (R)-2,3-Dihydroxy-3-methylbutanoate. (R)-2,3-Dihydroxy-3-methylbutanoate + NADP+ <=> 3-Hydroxy-3-methyl-2-oxobutanoic acid + NADPH + H+ (R04440, EC 1.1.1.86). Catalysed by ketol-acid reductoisomerase: ASR50_24975.
- Alternative to steps 2-3: (S)-2-Acetolactate => (R)-2,3-Dihydroxy-3-methylbutanoate. (R)-2,3-Dihydroxy-3-methylbutanoate + NADP+ <=> (S)-2-Acetolactate + NADPH + H+ (R04439, EC 1.1.1.86). Catalysed by ketol-acid reductoisomerase: ASR50_24975.
(4) (R)-2,3-Dihydroxy-3-methylbutanoate <=> 3-Methyl-2-oxobutanoic acid. (R)-2,3-Dihydroxy-3-methylbutanoate <=> 3-Methyl-2-oxobutanoic acid + H2O (R04441, EC 4.2.1.9). Catalysed by dihydroxy-acid dehydratase: ASR50_14645.
(5) 3-Methyl-2-oxobutanoic acid <=> L-Valine. L-Valine + 2-Oxoglutarate <=> 3-Methyl-2-oxobutanoic acid + L-Glutamate (R01214, EC 2.6.1.42). Catalysed by branched-chain amino acid aminotransferase: ASR50_07320, ASR50_25015.
(6) New starting compound: 2-Oxobutanoate <=> (S)-2-Aceto-2-hydroxybutanoate. Pyruvate + 2-Oxobutanoate <=> (S)-2-Aceto-2-hydroxybutanoate + CO2 (R08648, EC 2.2.1.6). Catalysed by acetolactate synthase I/II/III large subunit: ASR50_13445, ASR50_24965; acetolactate synthase I/III small subunit: ASR50_24970.
(7) (S)-2-Aceto-2-hydroxybutanoate <=> (R)-3-Hydroxy-3-methyl-2-oxopentanoate (R05069, EC 1.1.1.86). Catalysed by ketol-acid reductoisomerase: ASR50_24975.
(8) (R)-3-Hydroxy-3-methyl-2-oxopentanoate <=> (R)-2,3-Dihydroxy-3-methylpentanoate. (R)-2,3-Dihydroxy-3-methylpentanoate + NADP+ <=> (R)-3-Hydroxy-3-methyl-2-oxopentanoate + NADPH + H+ (R05068, EC 1.1.1.86). Catalysed by ketol-acid reductoisomerase: ASR50_24975.
(9) (R)-2,3-Dihydroxy-3-methylpentanoate <=> (S)-3-Methyl-2-oxopentanoic acid. (R)-2,3-Dihydroxy-3-methylpentanoate <=> (S)-3-Methyl-2-oxopentanoic acid + H2O (R05070, EC 4.2.1.9). Catalysed by dihydroxy-acid dehydratase: ASR50_14645.
(10) (S)-3-Methyl-2-oxopentanoic acid <=> L-Isoleucine. L-Isoleucine + 2-Oxoglutarate <=> (S)-3-Methyl-2-oxopentanoic acid + L-Glutamate (R02199, EC 2.6.1.42). Catalysed by branched-chain amino acid aminotransferase: ASR50_07320, ASR50_25015.

## Histidine biosynthesis, PRPP => histidine (module M00026, complete in this genome)
(1) 5-Phospho-alpha-D-ribose 1-diphosphate <=> 1-(5-Phospho-D-ribosyl)-ATP. 1-(5-Phospho-D-ribosyl)-ATP + Diphosphate <=> ATP + 5-Phospho-alpha-D-ribose 1-diphosphate (R01071, EC 2.4.2.17). Catalysed by ATP phosphoribosyltransferase: ASR50_06810.
(2) 1-(5-Phospho-D-ribosyl)-ATP <=> Phosphoribosyl-AMP. 1-(5-Phospho-D-ribosyl)-ATP + H2O <=> Phosphoribosyl-AMP + Diphosphate (R04035, EC 3.6.1.31). Catalysed by phosphoribosyl-ATP pyrophosphohydrolase: hisE (ASR50_06815).
(3) Phosphoribosyl-AMP <=> 5-(5-Phospho-D-ribosylaminoformimino)-1-(5-phosphoribosyl)-imidazole-4-carboxamide. Phosphoribosyl-AMP + H2O <=> 5-(5-Phospho-D-ribosylaminoformimino)-1-(5-phosphoribosyl)-imidazole-4-carboxamide (R04037, EC 3.5.4.19). Catalysed by phosphoribosyl-AMP cyclohydrolase: ASR50_09970.
(4) 5-(5-Phospho-D-ribosylaminoformimino)-1-(5-phosphoribosyl)-imidazole-4-carboxamide <=> N-(5'-Phospho-D-1'-ribulosylformimino)-5-amino-1-(5''-phospho-D-ribosyl)-4-imidazolecarboxamide (R04640, EC 5.3.1.16). Catalysed by phosphoribosyl isomerase A: ASR50_09995.
(5) N-(5'-Phospho-D-1'-ribulosylformimino)-5-amino-1-(5''-phospho-D-ribosyl)-4-imidazolecarboxamide <=> D-erythro-1-(Imidazol-4-yl)glycerol 3-phosphate. N-(5'-Phospho-D-1'-ribulosylformimino)-5-amino-1-(5''-phospho-D-ribosyl)-4-imidazolecarboxamide + L-Glutamine <=> D-erythro-1-(Imidazol-4-yl)glycerol 3-phosphate + 1-(5'-Phosphoribosyl)-5-amino-4-imidazolecarboxamide + L-Glutamate (R04558, EC 4.3.2.10). Catalysed by imidazole glycerol-phosphate synthase subunit HisF: ASR50_09985; imidazole glycerol-phosphate synthase subunit HisH: ASR50_10000.
(6) D-erythro-1-(Imidazol-4-yl)glycerol 3-phosphate <=> 3-(Imidazol-4-yl)-2-oxopropyl phosphate. D-erythro-1-(Imidazol-4-yl)glycerol 3-phosphate <=> 3-(Imidazol-4-yl)-2-oxopropyl phosphate + H2O (R03457, EC 4.2.1.19). Catalysed by imidazoleglycerol-phosphate dehydratase: ASR50_10010.
(7) 3-(Imidazol-4-yl)-2-oxopropyl phosphate <=> L-Histidinol phosphate. L-Histidinol phosphate + 2-Oxoglutarate <=> 3-(Imidazol-4-yl)-2-oxopropyl phosphate + L-Glutamate (R03243, EC 2.6.1.9). Catalysed by histidinol-phosphate aminotransferase: ASR50_09025, ASR50_10015, ASR50_17050.
(8) L-Histidinol phosphate <=> L-Histidinol. L-Histidinol phosphate + H2O <=> L-Histidinol + Orthophosphate (R03013, EC 3.1.3.15). Catalysed by histidinol-phosphatase: ASR50_23750.
(9) L-Histidinol <=> L-Histidinal. L-Histidinol + NAD+ <=> L-Histidinal + NADH + H+ (R03012, EC 1.1.1.23). Catalysed by histidinol dehydrogenase: ASR50_10020.
(10) L-Histidinal <=> L-Histidine. L-Histidinal + H2O + NAD+ <=> L-Histidine + NADH + H+ (R01163, EC 1.1.1.23). Catalysed by histidinol dehydrogenase: ASR50_10020.

## C5 isoprenoid biosynthesis, non-mevalonate pathway (module M00096, complete in this genome)
(1) D-Glyceraldehyde 3-phosphate + Pyruvate <=> 1-Deoxy-D-xylulose 5-phosphate. Pyruvate + D-Glyceraldehyde 3-phosphate <=> 1-Deoxy-D-xylulose 5-phosphate + CO2 (R05636, EC 2.2.1.7). Catalysed by 1-deoxy-D-xylulose-5-phosphate synthase: ASR50_27325, ASR50_30495.
(2) 1-Deoxy-D-xylulose 5-phosphate <=> 2-C-Methyl-D-erythritol 4-phosphate. 2-C-Methyl-D-erythritol 4-phosphate + NADP+ <=> 1-Deoxy-D-xylulose 5-phosphate + NADPH + H+ (R05688, EC 1.1.1.267). Catalysed by 1-deoxy-D-xylulose-5-phosphate reductoisomerase: ASR50_25715.
(3) 2-C-Methyl-D-erythritol 4-phosphate <=> 4-(Cytidine 5'-diphospho)-2-C-methyl-D-erythritol. 2-C-Methyl-D-erythritol 4-phosphate + CTP <=> 4-(Cytidine 5'-diphospho)-2-C-methyl-D-erythritol + Diphosphate (R05633, EC 2.7.7.60). Catalysed by 2-C-methyl-D-erythritol 4-phosphate cytidylyltransferase: ASR50_18355.
(4) 4-(Cytidine 5'-diphospho)-2-C-methyl-D-erythritol <=> 2-Phospho-4-(cytidine 5'-diphospho)-2-C-methyl-D-erythritol. 4-(Cytidine 5'-diphospho)-2-C-methyl-D-erythritol + ATP <=> 2-Phospho-4-(cytidine 5'-diphospho)-2-C-methyl-D-erythritol + ADP (R05634, EC 2.7.1.148). Catalysed by 4-diphosphocytidyl-2-C-methyl-D-erythritol kinase: ASR50_19545.
(5) 2-Phospho-4-(cytidine 5'-diphospho)-2-C-methyl-D-erythritol <=> 2-C-Methyl-D-erythritol 2,4-cyclodiphosphate. 2-Phospho-4-(cytidine 5'-diphospho)-2-C-methyl-D-erythritol <=> 2-C-Methyl-D-erythritol 2,4-cyclodiphosphate + CMP (R05637, EC 4.6.1.12). Catalysed by 2-C-methyl-D-erythritol 2,4-cyclodiphosphate synthase: ASR50_18360.
(6) 2-C-Methyl-D-erythritol 2,4-cyclodiphosphate <=> 1-Hydroxy-2-methyl-2-butenyl 4-diphosphate. 2-C-Methyl-D-erythritol 2,4-cyclodiphosphate + 2 Reduced ferredoxin <=> 1-Hydroxy-2-methyl-2-butenyl 4-diphosphate + H2O + 2 Oxidized ferredoxin (R08689, EC 1.17.7.1). Catalysed by (E)-4-hydroxy-3-methylbut-2-enyl-diphosphate synthase: ASR50_25725, ASR50_30490. Alternatively: 1-Hydroxy-2-methyl-2-butenyl 4-diphosphate + H2O + Oxidized flavodoxin <=> 2-C-Methyl-D-erythritol 2,4-cyclodiphosphate + Reduced flavodoxin (R10859, EC 1.17.7.3). Catalysed by (E)-4-hydroxy-3-methylbut-2-enyl-diphosphate synthase: ASR50_25725, ASR50_30490.
(7) 1-Hydroxy-2-methyl-2-butenyl 4-diphosphate <=> Isopentenyl diphosphate. 1-Hydroxy-2-methyl-2-butenyl 4-diphosphate + 2 Reduced ferredoxin + 2 H+ <=> Isopentenyl diphosphate + 2 Oxidized ferredoxin + H2O (R05884, EC 1.17.7.4). Catalysed by 4-hydroxy-3-methylbut-2-en-1-yl diphosphate reductase: ASR50_23070.
(8) Isopentenyl diphosphate <=> Dimethylallyl diphosphate (R01123, EC 5.3.3.2). Catalysed by isopentenyl-diphosphate Delta-isomerase: ASR50_30405.

## Type II polyketide backbone biosynthesis, acyl-CoA + malonyl-CoA => polyketide (module M00778, complete in this genome)
(1) Malonyl-CoA <=> 3,5,7,9,11,13,15-Heptaoxo-hexadecanoyl-[acp]. 8 Malonyl-CoA + Acyl-carrier protein <=> 3,5,7,9,11,13,15-Heptaoxo-hexadecanoyl-[acp] + 8 CO2 + 8 CoA (R09258, EC 2.3.1.-). Catalysed by minimal PKS ketosynthase (KS/KS alpha): ASR50_01175, ASR50_34265; minimal PKS chain-length factor (CLF/KS beta): ASR50_01170, ASR50_34270; minimal PKS acyl carrier protein: ASR50_01165, ASR50_34275.
(2) 3,5,7,9,11,13,15-Heptaoxo-hexadecanoyl-[acp] <=> 7,9,12-Octaketide intermediate 1 (R09259). Catalysed by minimal PKS ketosynthase (KS/KS alpha): ASR50_01175, ASR50_34265; minimal PKS chain-length factor (CLF/KS beta): ASR50_01170, ASR50_34270; minimal PKS acyl carrier protein: ASR50_01165, ASR50_34275.
(3) 7,9,12-Octaketide intermediate 1 <=> 7,9,12-Octaketide intermediate 2. 7,9,12-Octaketide intermediate 1 + NADPH + H+ <=> 7,9,12-Octaketide intermediate 2 + NADP+ (R09262, EC 1.1.1.-). Catalysed by ketoreductase: ASR50_01285, ASR50_34160.
(4) 7,9,12-Octaketide intermediate 2 <=> 7,9,12-Octaketide intermediate 3. 7,9,12-Octaketide intermediate 2 <=> 7,9,12-Octaketide intermediate 3 + 2 H2O (R09265, EC 4.2.1.-). Catalysed by aromatase: ASR50_01220, ASR50_34225.
(5) 7,9,12-Octaketide intermediate 3 <=> Octaketide bicyclic intermediate. 7,9,12-Octaketide intermediate 3 <=> Octaketide bicyclic intermediate + H2O (R09305, EC 4.-.-.-). Catalysed by cyclase: ASR50_01295, ASR50_34150.
(6) From the substrate of step 1: Malonamoyl-[acyl-carrier protein] + Malonyl-CoA <=> 18-Carbamoyl-3,5,7,9,11,13,15,17-octaoxooctadecanoyl-[acp]. Malonamoyl-[acyl-carrier protein] + 8 Malonyl-CoA <=> 18-Carbamoyl-3,5,7,9,11,13,15,17-octaoxooctadecanoyl-[acp] + 8 CO2 + 8 CoA (R11516, EC 2.3.1.260). Catalysed by minimal PKS ketosynthase (KS/KS alpha): ASR50_01175, ASR50_34265; minimal PKS chain-length factor (CLF/KS beta): ASR50_01170, ASR50_34270; minimal PKS acyl carrier protein: ASR50_01165, ASR50_34275.
(7) 18-Carbamoyl-3,5,7,9,11,13,15,17-octaoxooctadecanoyl-[acp] <=> C-9 Reduced nonaketamide. 18-Carbamoyl-3,5,7,9,11,13,15,17-octaoxooctadecanoyl-[acp] + NADPH + H+ <=> C-9 Reduced nonaketamide + NADP+ (R06642, EC 1.1.1.-). Catalysed by ketoreductase: ASR50_01285, ASR50_34160.
(8) C-9 Reduced nonaketamide <=> Nonaketamide monocyclic intermediate. Reaction R09187. No gene is listed for this step.
(9) Nonaketamide monocyclic intermediate <=> Nonaketamide tricyclic intermediate. Reaction R09188. No gene is listed for this step.
(10) From the substrate of step 6: Malonyl-CoA <=> 3,5,7,9,11,13,15,17,19-Nonaoxo-eicosanoyl-[acp]. 10 Malonyl-CoA + Acyl-carrier protein <=> 3,5,7,9,11,13,15,17,19-Nonaoxo-eicosanoyl-[acp] + 10 CO2 + 10 CoA (R06643, EC 2.3.1.235, 2.3.1.-). Catalysed by minimal PKS ketosynthase (KS/KS alpha): ASR50_01175, ASR50_34265; minimal PKS chain-length factor (CLF/KS beta): ASR50_01170, ASR50_34270; minimal PKS acyl carrier protein: ASR50_01165, ASR50_34275.
(11) 3,5,7,9,11,13,15,17,19-Nonaoxo-eicosanoyl-[acp] => 7,9,12-Decaketide intermediate 1. Reaction R09260. No gene is listed for this step.
(12) 7,9,12-Decaketide intermediate 1 <=> 7,9,12-Decaketide intermediate 2. 7,9,12-Decaketide intermediate 1 + NADPH + H+ <=> 7,9,12-Decaketide intermediate 2 + NADP+ (R09263, EC 1.1.1.-). Catalysed by ketoreductase: ASR50_01285, ASR50_34160.
(13) 7,9,12-Decaketide intermediate 2 <=> 7,9,12-Decaketide intermediate 3. Reaction R09266. No gene is listed for this step.
(14) 7,9,12-Decaketide intermediate 3 <=> Deoxynogalonate. Reaction R09325. No gene is listed for this step.
(15) From the product of step 10: 3,5,7,9,11,13,15,17,19-Nonaoxo-eicosanoyl-[acp] <=> 7,12-Decaketide intermediate 1. Reaction R09268. No gene is listed for this step.
(16) 7,12-Decaketide intermediate 1 <=> Decaketide tricyclic intermediate. Reaction R09350. No gene is listed for this step.
(17) From the product of step 10: 3,5,7,9,11,13,15,17,19-Nonaoxo-eicosanoyl-[acp] <=> 9,14-Decaketide intermediate 1. Reaction R09269. No gene is listed for this step.

## Siroheme biosynthesis, glutamyl-tRNA => siroheme (module M00846, complete in this genome)
(1) L-Glutamyl-tRNA(Glu) <=> (S)-4-Amino-5-oxopentanoate. L-Glutamyl-tRNA(Glu) + NADPH + H+ <=> (S)-4-Amino-5-oxopentanoate + tRNA(Glu) + NADP+ (R04109, EC 1.2.1.70). Catalysed by glutamyl-tRNA reductase: ASR50_20295.
(2) (S)-4-Amino-5-oxopentanoate <=> 5-Aminolevulinate. 5-Aminolevulinate <=> (S)-4-Amino-5-oxopentanoate (R02272, EC 5.4.3.8). Catalysed by glutamate-1-semialdehyde 2,1-aminomutase: ASR50_20540, ASR50_26835.
(3) 5-Aminolevulinate <=> Porphobilinogen. 2 5-Aminolevulinate <=> Porphobilinogen + 2 H2O (R00036, EC 4.2.1.24). Catalysed by porphobilinogen synthase: ASR50_20380.
(4) Porphobilinogen <=> Hydroxymethylbilane. 4 Porphobilinogen + H2O <=> Hydroxymethylbilane + 4 Ammonia (R00084, EC 2.5.1.61). Catalysed by hydroxymethylbilane synthase: ASR50_04140, ASR50_20300.
(5) Hydroxymethylbilane <=> Uroporphyrinogen III. Hydroxymethylbilane <=> Uroporphyrinogen III + H2O (R03165, EC 4.2.1.75). Catalysed by uroporphyrinogen-III synthase: ASR50_14300; uroporphyrinogen III methyltransferase / synthase: ASR50_20305.
(6) Uroporphyrinogen III <=> Precorrin 2. 2 S-Adenosyl-L-methionine + Uroporphyrinogen III <=> 2 S-Adenosyl-L-homocysteine + Precorrin 2 (R03194, EC 2.1.1.107). Catalysed by uroporphyrin-III C-methyltransferase / precorrin-2 dehydrogenase / sirohydrochlorin ferrochelatase: ASR50_07380; uroporphyrinogen III methyltransferase / synthase: ASR50_20305.
(7) Precorrin 2 <=> Sirohydrochlorin. Precorrin 2 + NAD+ <=> Sirohydrochlorin + NADH + H+ (R03947, EC 1.3.1.76). Catalysed by uroporphyrin-III C-methyltransferase / precorrin-2 dehydrogenase / sirohydrochlorin ferrochelatase: ASR50_07380.
(8) Sirohydrochlorin <=> Siroheme. Siroheme + 2 H+ <=> Fe2+ + Sirohydrochlorin (R02864, EC 4.99.1.4). Catalysed by uroporphyrin-III C-methyltransferase / precorrin-2 dehydrogenase / sirohydrochlorin ferrochelatase: ASR50_07380.

## Threonine biosynthesis, aspartate => homoserine => threonine (module M00018, complete in this genome)
(1) L-Aspartate <=> 4-Phospho-L-aspartate. ATP + L-Aspartate <=> ADP + 4-Phospho-L-aspartate (R00480, EC 2.7.2.4). Catalysed by aspartate kinase: ASR50_15350.
(2) 4-Phospho-L-aspartate <=> L-Aspartate 4-semialdehyde. L-Aspartate 4-semialdehyde + Orthophosphate + NADP+ <=> 4-Phospho-L-aspartate + NADPH + H+ (R02291, EC 1.2.1.11). Catalysed by aspartate-semialdehyde dehydrogenase: ASR50_12800, ASR50_15345.
(3) L-Aspartate 4-semialdehyde <=> L-Homoserine. L-Homoserine + NAD+ <=> L-Aspartate 4-semialdehyde + NADH + H+ (R01773, EC 1.1.1.3). Catalysed by homoserine dehydrogenase: ASR50_24240. Alternatively: L-Homoserine + NADP+ <=> L-Aspartate 4-semialdehyde + NADPH + H+ (R01775, EC 1.1.1.3). Catalysed by homoserine dehydrogenase: ASR50_24240.
(4) L-Homoserine <=> O-Phospho-L-homoserine. ATP + L-Homoserine <=> ADP + O-Phospho-L-homoserine (R01771, EC 2.7.1.39). Catalysed by homoserine kinase: ASR50_24250.
(5) O-Phospho-L-homoserine <=> L-Threonine. O-Phospho-L-homoserine + H2O <=> L-Threonine + Orthophosphate (R01466, EC 4.2.3.1). Catalysed by threonine synthase: ASR50_18515, ASR50_24245.

## Lycopene biosynthesis, geranylgeranyl-PP => lycopene (module M00097, complete in this genome)
(1) Geranylgeranyl diphosphate <=> Prephytoene diphosphate. 2 Geranylgeranyl diphosphate <=> Diphosphate + Prephytoene diphosphate (R02065, EC 2.5.1.32). Catalysed by 15-cis-phytoene synthase: ASR50_03835, ASR50_30460.
(2) Prephytoene diphosphate <=> 15-cis-Phytoene. Prephytoene diphosphate <=> Diphosphate + 15-cis-Phytoene (R04218, EC 2.5.1.32). Catalysed by 15-cis-phytoene synthase: ASR50_03835, ASR50_30460.
(3) 15-cis-Phytoene <=> 15,9'-dicis-Phytofluene. Reaction R09653. No gene is listed for this step.
(4) 15,9'-dicis-Phytofluene <=> 9,15,9'-tricis-zeta-Carotene. Reaction R09654. No gene is listed for this step.
(5) 9,15,9'-tricis-zeta-Carotene <=> 9,9'-dicis-zeta-Carotene. Reaction R09655. No gene is listed for this step.
(6) 9,9'-dicis-zeta-Carotene <=> 7,9,9'-tricis-Neurosporene. Reaction R09656. No gene is listed for this step.
(7) 7,9,9'-tricis-Neurosporene <=> 7,9,7',9'-tetracis-Lycopene. Reaction R09658. No gene is listed for this step.
(8) 7,9,7',9'-tetracis-Lycopene <=> Lycopene. Reaction R07512. No gene is listed for this step.
(9) From the product of step 2: 15-cis-Phytoene <=> all-trans-Phytofluene. 15-cis-Phytoene + Acceptor <=> all-trans-Phytofluene + Reduced acceptor (R09692, EC 1.3.99.28, 1.3.99.29, 1.3.99.31). Catalysed by phytoene desaturase: ASR50_03830.
(10) all-trans-Phytofluene <=> all-trans-zeta-Carotene. all-trans-Phytofluene + Acceptor <=> all-trans-zeta-Carotene + Reduced acceptor (R04787, EC 1.3.99.28, 1.3.99.29, 1.3.99.31). Catalysed by phytoene desaturase: ASR50_03830.
(11) all-trans-zeta-Carotene <=> all-trans-Neurosporene. all-trans-zeta-Carotene + Reduced acceptor + Oxygen <=> all-trans-Neurosporene + 2 H2O + Acceptor (R04798, EC 1.3.99.26, 1.3.99.28, 1.3.99.31). Catalysed by phytoene desaturase: ASR50_03830.
(12) all-trans-Neurosporene <=> Lycopene. all-trans-Neurosporene + Reduced acceptor + Oxygen <=> Lycopene + Acceptor + 2 H2O (R04800, EC 1.3.99.26, 1.3.99.31). Catalysed by phytoene desaturase: ASR50_03830.

## Ornithine-ammonia cycle (module M00978, complete in this genome)
(1) Ammonia <=> L-Glutamine. ATP + L-Glutamate + Ammonia <=> ADP + Orthophosphate + L-Glutamine (R00253, EC 6.3.1.2). Catalysed by glutamine synthetase: ASR50_07700, ASR50_10710, ASR50_10765, ASR50_10895.
(2) L-Glutamine <=> Carbamoyl phosphate. 2 ATP + L-Glutamine + HCO3- + H2O <=> 2 ADP + Orthophosphate + L-Glutamate + Carbamoyl phosphate (R00575, EC 6.3.5.5). Catalysed by carbamoyl-phosphate synthase large subunit: carB (ASR50_07000); carbamoyl-phosphate synthase small subunit: ASR50_07005.
(3) Carbamoyl phosphate <=> L-Citrulline. Carbamoyl phosphate + L-Ornithine <=> Orthophosphate + L-Citrulline (R01398, EC 2.1.3.3). Catalysed by ornithine carbamoyltransferase: ASR50_27025.
(4) L-Citrulline <=> N-(L-Arginino)succinate. ATP + L-Citrulline + L-Aspartate <=> AMP + Diphosphate + N-(L-Arginino)succinate (R01954, EC 6.3.4.5). Catalysed by argininosuccinate synthase: ASR50_07470.
(5) N-(L-Arginino)succinate <=> L-Arginine. N-(L-Arginino)succinate <=> Fumarate + L-Arginine (R01086, EC 4.3.2.1). Catalysed by argininosuccinate lyase: ASR50_07465.
(6) L-Arginine <=> CO2 + Ammonia. L-Arginine + 2 H2O <=> L-Ornithine + CO2 + 2 Ammonia (R13308, EC 3.5.3.27). Catalysed by arginine dihydrolase: ASR50_05915.

## Pantothenate biosynthesis, valine/L-aspartate => pantothenate (module M00119, complete in this genome)
(1) L-Valine <=> 3-Methyl-2-oxobutanoic acid. Reaction R01214 (ASR50_07320, ASR50_25015), as in step 5 of module M00019.
(2) 3-Methyl-2-oxobutanoic acid <=> 2-Dehydropantoate. 5,10-Methylenetetrahydrofolate + 3-Methyl-2-oxobutanoic acid + H2O <=> Tetrahydrofolate + 2-Dehydropantoate (R01226, EC 2.1.2.11). Catalysed by 3-methyl-2-oxobutanoate hydroxymethyltransferase: ASR50_10940.
(3) 2-Dehydropantoate <=> (R)-Pantoate. (R)-Pantoate + NADP+ <=> 2-Dehydropantoate + NADPH + H+ (R02472, EC 1.1.1.169). Catalysed by 2-dehydropantoate 2-reductase: ASR50_00925, ASR50_29425, ASR50_33410, ASR50_34515.
(4) New starting compound: L-Aspartate <=> beta-Alanine. L-Aspartate <=> beta-Alanine + CO2 (R00489, EC 4.1.1.11, 4.1.1.15). Catalysed by aspartate 1-decarboxylase: ASR50_31740; glutamate decarboxylase: ASR50_01380, ASR50_14935.
(5) (R)-Pantoate + beta-Alanine <=> Pantothenate. ATP + (R)-Pantoate + beta-Alanine <=> AMP + Diphosphate + Pantothenate (R02473, EC 6.3.2.1). Catalysed by pantoate--beta-alanine ligase: ASR50_14795.

## Leucine biosynthesis, 2-oxoisovalerate => 2-oxoisocaproate (module M00432, complete in this genome)
(1) 3-Methyl-2-oxobutanoic acid + Acetyl-CoA <=> alpha-Isopropylmalate. alpha-Isopropylmalate + CoA <=> Acetyl-CoA + 3-Methyl-2-oxobutanoic acid + H2O (R01213, EC 2.3.3.13). Catalysed by 2-isopropylmalate synthase: ASR50_01230, ASR50_12190, ASR50_25050, ASR50_34215.
(2) alpha-Isopropylmalate <=> (2R,3S)-3-Isopropylmalate. alpha-Isopropylmalate <=> 2-Isopropylmaleate + H2O (R03968, EC 4.2.1.33). Catalysed by 3-isopropylmalate/(R)-2-methylmalate dehydratase large subunit: ASR50_25185; 3-isopropylmalate/(R)-2-methylmalate dehydratase small subunit: ASR50_25190. Then: (2R,3S)-3-Isopropylmalate <=> 2-Isopropylmaleate + H2O (R04001, EC 4.2.1.33). Catalysed by 3-isopropylmalate/(R)-2-methylmalate dehydratase large subunit: ASR50_25185; 3-isopropylmalate/(R)-2-methylmalate dehydratase small subunit: ASR50_25190.
(3) (2R,3S)-3-Isopropylmalate => 4-Methyl-2-oxopentanoate. (2R,3S)-3-Isopropylmalate + NAD+ <=> (2S)-2-Isopropyl-3-oxosuccinate + NADH + H+ (R04426, EC 1.1.1.85). Catalysed by 3-isopropylmalate dehydrogenase: ASR50_25010. Then: 4-Methyl-2-oxopentanoate + CO2 <=> (2S)-2-Isopropyl-3-oxosuccinate (R01652). Non-enzymatic.

## C10-C20 isoprenoid biosynthesis, bacteria (module M00364, complete in this genome)
(1) Dimethylallyl diphosphate + Isopentenyl diphosphate <=> Geranyl diphosphate. Dimethylallyl diphosphate + Isopentenyl diphosphate <=> Diphosphate + Geranyl diphosphate (R01658, EC 2.5.1.1). Catalysed by geranylgeranyl diphosphate synthase, type I: ASR50_02645, ASR50_23930, ASR50_30470.
(2) Geranyl diphosphate + Isopentenyl diphosphate <=> trans,trans-Farnesyl diphosphate. Geranyl diphosphate + Isopentenyl diphosphate <=> Diphosphate + trans,trans-Farnesyl diphosphate (R02003, EC 2.5.1.10). Catalysed by geranylgeranyl diphosphate synthase, type I: ASR50_02645, ASR50_23930, ASR50_30470.
(3) trans,trans-Farnesyl diphosphate + Isopentenyl diphosphate <=> Geranylgeranyl diphosphate. trans,trans-Farnesyl diphosphate + Isopentenyl diphosphate <=> Diphosphate + Geranylgeranyl diphosphate (R02061, EC 2.5.1.29). Catalysed by geranylgeranyl diphosphate synthase, type I: ASR50_02645, ASR50_23930, ASR50_30470.

## Heme biosynthesis, plants and bacteria, glutamate => heme (module M00121, partly present)
(1) L-Glutamate <=> L-Glutamyl-tRNA(Glu). tRNA(Glu) + L-Glutamate + ATP <=> L-Glutamyl-tRNA(Glu) + Diphosphate + AMP (R05578, EC 6.1.1.17). Catalysed by glutamyl-tRNA synthetase: ASR50_25135.
(2) L-Glutamyl-tRNA(Glu) <=> (S)-4-Amino-5-oxopentanoate. Reaction R04109 (ASR50_20295), as in step 1 of module M00846.
(3) (S)-4-Amino-5-oxopentanoate <=> 5-Aminolevulinate. Reaction R02272 (ASR50_20540, ASR50_26835), as in step 2 of module M00846.
(4) 5-Aminolevulinate <=> Porphobilinogen. Reaction R00036 (ASR50_20380), as in step 3 of module M00846.
(5) Porphobilinogen <=> Hydroxymethylbilane. Reaction R00084 (ASR50_04140, ASR50_20300), as in step 4 of module M00846.
(6) Hydroxymethylbilane <=> Uroporphyrinogen III. Reaction R03165 (ASR50_14300, ASR50_20305), as in step 5 of module M00846.
(7) Uroporphyrinogen III <=> Coproporphyrinogen III. Uroporphyrinogen III <=> Coproporphyrinogen III + 4 CO2 (R03197, EC 4.1.1.37). Catalysed by uroporphyrinogen decarboxylase: ASR50_27420.
(8) Coproporphyrinogen III <=> Protoporphyrinogen IX. Reaction R03220 or R06895. No gene is listed for this step.
(9) Protoporphyrinogen IX <=> Protoporphyrin. Protoporphyrinogen IX + 3 Oxygen <=> Protoporphyrin + 3 Hydrogen peroxide (R03222, EC 1.3.3.4). Catalysed by protoporphyrinogen/coproporphyrinogen III oxidase: ASR50_27475.
(10) Protoporphyrin <=> Heme. Protoporphyrin + Fe2+ <=> Heme + 2 H+ (R00310, EC 4.98.1.1). Catalysed by protoporphyrin/coproporphyrin ferrochelatase: ASR50_26500.

## Lysine biosynthesis, DAP aminotransferase pathway, aspartate => lysine (module M00527, partly present)
(1) L-Aspartate <=> 4-Phospho-L-aspartate. Reaction R00480 (ASR50_15350), as in step 1 of module M00018.
(2) 4-Phospho-L-aspartate <=> L-Aspartate 4-semialdehyde. Reaction R02291 (ASR50_12800, ASR50_15345), as in step 2 of module M00018.
(3) L-Aspartate 4-semialdehyde <=> (2S,4S)-4-Hydroxy-2,3,4,5-tetrahydrodipicolinate. L-Aspartate 4-semialdehyde + Pyruvate <=> (2S,4S)-4-Hydroxy-2,3,4,5-tetrahydrodipicolinate + H2O (R10147, EC 4.3.3.7). Catalysed by 4-hydroxy-tetrahydrodipicolinate synthase: ASR50_09200, ASR50_09290, ASR50_25970, ASR50_28900.
(4) (2S,4S)-4-Hydroxy-2,3,4,5-tetrahydrodipicolinate <=> 2,3,4,5-Tetrahydrodipicolinate. 2,3,4,5-Tetrahydrodipicolinate + NAD+ + H2O <=> (2S,4S)-4-Hydroxy-2,3,4,5-tetrahydrodipicolinate + NADH + H+ (R04198, EC 1.17.1.8). Catalysed by 4-hydroxy-tetrahydrodipicolinate reductase: ASR50_25950. Alternatively: 2,3,4,5-Tetrahydrodipicolinate + NADP+ + H2O <=> (2S,4S)-4-Hydroxy-2,3,4,5-tetrahydrodipicolinate + NADPH + H+ (R04199, EC 1.17.1.8). Catalysed by 4-hydroxy-tetrahydrodipicolinate reductase: ASR50_25950.
(5) 2,3,4,5-Tetrahydrodipicolinate <=> LL-2,6-Diaminoheptanedioate. Reaction R07613. No gene is listed for this step.
(6) LL-2,6-Diaminoheptanedioate <=> meso-2,6-Diaminoheptanedioate (R02735, EC 5.1.1.7). Catalysed by diaminopimelate epimerase: ASR50_26195.
(7) meso-2,6-Diaminoheptanedioate <=> L-Lysine. meso-2,6-Diaminoheptanedioate <=> L-Lysine + CO2 (R00451, EC 4.1.1.20). Catalysed by diaminopimelate decarboxylase: ASR50_01845, ASR50_19925, ASR50_24235.

## Shikimate pathway, phosphoenolpyruvate + erythrose-4P => chorismate (module M00022, partly present)
(1) Phosphoenolpyruvate + D-Erythrose 4-phosphate <=> 2-Dehydro-3-deoxy-D-arabino-heptonate 7-phosphate. Phosphoenolpyruvate + D-Erythrose 4-phosphate + H2O <=> 2-Dehydro-3-deoxy-D-arabino-heptonate 7-phosphate + Orthophosphate (R01826, EC 2.5.1.54). Catalysed by 3-deoxy-7-phosphoheptulonate synthase: ASR50_10335.
(2) 2-Dehydro-3-deoxy-D-arabino-heptonate 7-phosphate <=> 3-Dehydroquinate. 2-Dehydro-3-deoxy-D-arabino-heptonate 7-phosphate <=> 3-Dehydroquinate + Orthophosphate (R03083, EC 4.2.3.4). Catalysed by 3-dehydroquinate synthase: ASR50_07055.
(3) 3-Dehydroquinate <=> 3-Dehydroshikimate. 3-Dehydroquinate <=> 3-Dehydroshikimate + H2O (R03084, EC 4.2.1.10). Catalysed by 3-dehydroquinate dehydratase II: ASR50_09560.
(4) 3-Dehydroshikimate <=> Shikimate. Reaction R02413. No gene is listed for this step.
(5) Shikimate <=> Shikimate 3-phosphate. ATP + Shikimate <=> ADP + Shikimate 3-phosphate (R02412, EC 2.7.1.71). Catalysed by shikimate kinase: ASR50_07060.
(6) Shikimate 3-phosphate <=> 5-O-(1-Carboxyvinyl)-3-phosphoshikimate. Phosphoenolpyruvate + Shikimate 3-phosphate <=> Orthophosphate + 5-O-(1-Carboxyvinyl)-3-phosphoshikimate (R03460, EC 2.5.1.19). Catalysed by 3-phosphoshikimate 1-carboxyvinyltransferase: ASR50_23770.
(7) 5-O-(1-Carboxyvinyl)-3-phosphoshikimate <=> Chorismate. 5-O-(1-Carboxyvinyl)-3-phosphoshikimate <=> Chorismate + Orthophosphate (R01714, EC 4.2.3.5). Catalysed by chorismate synthase: ASR50_07065.

## Tryptophan biosynthesis, chorismate => tryptophan (module M00023, partly present)
(1) Chorismate <=> Anthranilate. Chorismate + Ammonia <=> Anthranilate + Pyruvate + H2O (R00985, EC 4.1.3.27). Catalysed by anthranilate synthase component I: ASR50_09965. Alternatively: Chorismate + L-Glutamine <=> Anthranilate + Pyruvate + L-Glutamate (R00986, EC 4.1.3.27). Catalysed by anthranilate synthase component I: ASR50_09965.
(2) Anthranilate <=> N-(5-Phospho-D-ribosyl)anthranilate. N-(5-Phospho-D-ribosyl)anthranilate + Diphosphate <=> Anthranilate + 5-Phospho-alpha-D-ribose 1-diphosphate (R01073, EC 2.4.2.18). Catalysed by anthranilate phosphoribosyltransferase: ASR50_10465.
(3) N-(5-Phospho-D-ribosyl)anthranilate <=> 1-(2-Carboxyphenylamino)-1-deoxy-D-ribulose 5-phosphate (R03509, EC 5.3.1.24). Catalysed by phosphoribosyl isomerase A: ASR50_09995.
(4) 1-(2-Carboxyphenylamino)-1-deoxy-D-ribulose 5-phosphate <=> Indoleglycerol phosphate. 1-(2-Carboxyphenylamino)-1-deoxy-D-ribulose 5-phosphate <=> Indoleglycerol phosphate + CO2 + H2O (R03508, EC 4.1.1.48). Catalysed by indole-3-glycerol phosphate synthase: ASR50_09945.
(5) Indoleglycerol phosphate <=> L-Tryptophan. L-Serine + Indoleglycerol phosphate <=> L-Tryptophan + D-Glyceraldehyde 3-phosphate + H2O (R02722, EC 4.2.1.20). Catalysed by tryptophan synthase alpha chain: ASR50_09935; tryptophan synthase beta chain: ASR50_09940.

## Riboflavin biosynthesis, plants and bacteria, GTP => riboflavin/FMN/FAD (module M00125, partly present)
(1) GTP <=> 2,5-Diamino-6-(5-phospho-D-ribosylamino)pyrimidin-4(3H)-one. GTP + 4 H2O <=> Formate + 2,5-Diamino-6-(5-phospho-D-ribosylamino)pyrimidin-4(3H)-one + 2 Orthophosphate (R00425, EC 3.5.4.25). Catalysed by GTP cyclohydrolase II: ASR50_29930, ASR50_31180; 3,4-dihydroxy 2-butanone 4-phosphate synthase / GTP cyclohydrolase II: ASR50_29930, ASR50_06825.
(2) 2,5-Diamino-6-(5-phospho-D-ribosylamino)pyrimidin-4(3H)-one <=> 5-Amino-6-(5'-phosphoribosylamino)uracil. Reaction R03459. No gene is listed for this step.
(3) 5-Amino-6-(5'-phosphoribosylamino)uracil <=> 5-Amino-6-(5'-phospho-D-ribitylamino)uracil. Reaction R03458. No gene is listed for this step.
(4) 5-Amino-6-(5'-phospho-D-ribitylamino)uracil <=> 5-Amino-6-(1-D-ribitylamino)uracil. Reaction R07280. No gene is listed for this step.
(5) New starting compound: D-Ribulose 5-phosphate <=> L-3,4-Dihydroxybutan-2-one 4-phosphate. D-Ribulose 5-phosphate <=> L-3,4-Dihydroxybutan-2-one 4-phosphate + Formate (R07281, EC 4.1.99.12). Catalysed by 3,4-dihydroxy 2-butanone 4-phosphate synthase / GTP cyclohydrolase II: ASR50_29930, ASR50_06825.
(6) 5-Amino-6-(1-D-ribitylamino)uracil + L-3,4-Dihydroxybutan-2-one 4-phosphate <=> 6,7-Dimethyl-8-(D-ribityl)lumazine. 5-Amino-6-(1-D-ribitylamino)uracil + L-3,4-Dihydroxybutan-2-one 4-phosphate <=> 6,7-Dimethyl-8-(D-ribityl)lumazine + 2 H2O + Orthophosphate (R04457, EC 2.5.1.78). Catalysed by 6,7-dimethyl-8-ribityllumazine synthase: ASR50_06820.
(7) 6,7-Dimethyl-8-(D-ribityl)lumazine <=> Riboflavin. 2 6,7-Dimethyl-8-(D-ribityl)lumazine <=> Riboflavin + 5-Amino-6-(1-D-ribitylamino)uracil (R00066, EC 2.5.1.9). Catalysed by riboflavin synthase: ASR50_06835.
(8) Riboflavin <=> FMN. ATP + Riboflavin <=> ADP + FMN (R00549, EC 2.7.1.26). Catalysed by riboflavin kinase / FMN adenylyltransferase: ASR50_25825.
(9) FMN <=> FAD. ATP + FMN <=> Diphosphate + FAD (R00161, EC 2.7.7.2). Catalysed by riboflavin kinase / FMN adenylyltransferase: ASR50_25825.

## Glyoxylate cycle (module M00012, partly present)
(1) Acetyl-CoA + Oxaloacetate <=> Citrate. Citrate + CoA <=> Acetyl-CoA + H2O + Oxaloacetate (R00351, EC 2.3.3.1). Catalysed by citrate synthase: ASR50_13225, ASR50_18950.
(2) Citrate <=> cis-Aconitate. Citrate <=> cis-Aconitate + H2O (R01325, EC 4.2.1.3). Catalysed by aconitate hydratase A / 2-methylisocitrate dehydratase: acnA (ASR50_27240).
(3) cis-Aconitate <=> Isocitrate. Isocitrate <=> cis-Aconitate + H2O (R01900, EC 4.2.1.3). Catalysed by aconitate hydratase A / 2-methylisocitrate dehydratase: acnA.
(4) Isocitrate <=> Glyoxylate. Reaction R00479. No gene is listed for this step.
(5) Acetyl-CoA + Glyoxylate <=> (S)-Malate. (S)-Malate + CoA <=> Acetyl-CoA + H2O + Glyoxylate (R00472, EC 2.3.3.9). Catalysed by malate synthase: ASR50_28620.
(6) (S)-Malate <=> Oxaloacetate. (S)-Malate + NAD+ <=> Oxaloacetate + NADH + H+ (R00342, EC 1.1.1.37). Catalysed by malate dehydrogenase: ASR50_22055.

## Trehalose biosynthesis, D-glucose-1P => trehalose (module M00565, partly present)
(1) D-Glucose 1-phosphate <=> ADP-glucose. ATP + D-Glucose 1-phosphate <=> Diphosphate + ADP-glucose (R00948, EC 2.7.7.27). Catalysed by glucose-1-phosphate adenylyltransferase: ASR50_31775.
(2) ADP-glucose <=> Amylose. Reaction R02421. No gene is listed for this step.
(3) Amylose <=> Starch (R02110, EC 2.4.1.18). Catalysed by 1,4-alpha-glucan branching enzyme: ASR50_04195, ASR50_24620.
(4) Starch <=> Maltodextrin. Starch + n H2O <=> (n+1) Maltodextrin (R11261, EC 3.2.1.68). Catalysed by isoamylase: ASR50_04165, ASR50_24710, ASR50_27775.
(5) Maltodextrin <=> 1-alpha-D-[(1->4)-alpha-D-Glucosyl](n-1)-alpha-D-glucopyranoside (R01824, EC 5.4.99.15). Catalysed by (1->4)-alpha-D-glucan 1-alpha-D-glucosylmutase: ASR50_27770.
